One subsystem of SRR9274988.asm1 (Gibbons-Lab/2021_microbiome_course_data), a genome-scale metabolic model of an organism or community that the file does not name: 6 reactions and 9 genes.
The model file names no subsystems; reactions are grouped by the subsystem or pathway that their identifiers have in BiGG, VMH, KEGG or MetaCyc, so a group may be only a fragment of its pathway.

- 4-Aminobutanoate [periplasm] + ATP [cytosol] + H2O [cytosol] → 4-Aminobutanoate [cytosol] + ADP [cytosol] + H+ [cytosol] + Phosphate [cytosol]. GABA transport via ABC system  periplasm, encoded by k141_68_67.
- L-alanine-L-glutamate [periplasm] + ATP [cytosol] + H2O [cytosol] → L-alanine-L-glutamate [cytosol] + ADP [cytosol] + H+ [cytosol] + Phosphate [cytosol]. L Alaninylglutamate  LalaLglu  transport via ABC system  periplasm, encoded by (k141_81_131 and k141_86_24 and k141_86_65) or (k141_81_127 and k141_81_131 and k141_86_24 and k141_86_65).
- ATP [cytosol] + Beta Alaninamide [periplasm] + H2O [cytosol] → ADP [cytosol] + Beta Alaninamide [cytosol] + H+ [cytosol] + Phosphate [cytosol]. Beta alanyl L alanine transport via ABC system  periplasm, encoded by (k141_81_131 and k141_86_24 and k141_86_65) or (k141_81_127 and k141_81_131 and k141_86_24 and k141_86_65).
- ATP [cytosol] + H2O [cytosol] + Phenylacetaldehyde [periplasm] → ADP [cytosol] + H+ [cytosol] + Phenylacetaldehyde [cytosol] + Phosphate [cytosol]. Phenylacetaldehyde transport via ABC system  periplasm, encoded by k141_51_28.
- ATP [cytosol] + H2O [cytosol] + Phenethylamine [periplasm] → ADP [cytosol] + H+ [cytosol] + Phenethylamine [cytosol] + Phosphate [cytosol]. Phenyl ethylamine transport via ABC system  periplasm, encoded by k141_51_28.
- ATP [cytosol] + H2O [cytosol] + Urea [periplasm] → ADP [cytosol] + H+ [cytosol] + Phosphate [cytosol] + Urea [cytosol]. Urea transport via ABC system (periplasm), encoded by k141_5_20 and k141_5_21 and k141_5_23.

Genes: k141_68_67, k141_81_131, k141_86_24, k141_86_65, k141_81_127, k141_51_28, k141_5_20, k141_5_21, k141_5_23

Subsystem: Transport, ABC system